One subsystem of 77095.0 (lanl/friendlyNets), a genome-scale metabolic model of Segatella bryantii: 19 reactions and 17 genes.
The model file names no subsystems; reactions are grouped by the subsystem or pathway that their identifiers have in BiGG, VMH, KEGG or MetaCyc, so a group may be only a fragment of its pathway.

reaction | equation | compartment | EC | gene rule | PMID
ATP:shikimate 3-phosphotransferase | Shikimate + ATP => 3-phosphoshikimate + ADP + H+ | cytosol | 2.7.1.71 | UKK76205.1 | -
Phosphoenolpyruvate:3-phosphoshikimate 5-O-(1-carboxyvinyl)-transferase | Phosphoenolpyruvate + 3-phosphoshikimate <=> Phosphate + 5-O--1-Carboxyvinyl-3-phosphoshikimate | cytosol | 2.5.1.19 | UKK76004.1 | -
5-O-(1-Carboxyvinyl)-3-phosphoshikimate phosphate-lyase (chorismate-forming) | 5-O--1-Carboxyvinyl-3-phosphoshikimate => Phosphate + Chorismate | cytosol | 4.2.3.5 | UKK75620.1 | -
Chorismate pyruvate-lyase (amino-accepting) | Chorismate + L-Glutamine => Anthranilate + Pyruvate + L-Glutamate + H+ | cytosol | 4.1.3.27 | UKK76643.1 and UKK76644.1 | -
N-(5-Phospho-D-ribosyl)anthranilate:pyrophosphate phosphoribosyl-transferase | Anthranilate + PRPP => PPi + H+ + N-5-phosphoribosyl-anthranilate | cytosol | 2.4.2.18 | UKK76638.1 | -
N-(5-Phospho-beta-D-ribosyl)anthranilate ketol-isomerase | N-5-phosphoribosyl-anthranilate <=> 1-(2-carboxyphenylamino)-1-deoxyribulose 5-phosphate | cytosol | 5.3.1.24 | UKK76640.1 | -
1-(2-Carboxyphenylamino)-1-deoxy-D-ribulose-5-phosphate carboxy-lyase(cyclizing) | H+ + 1-(2-carboxyphenylamino)-1-deoxyribulose 5-phosphate => H2O + CO2 + Indoleglycerol phosphate | cytosol | 4.1.1.48 | UKK76639.1 | -
(1S,2R)-1-C-(indol-3-yl)glycerol 3-phosphate D-glyceraldehyde-3-phosphate-lyase | Indoleglycerol phosphate <=> Glyceraldehyde3-phosphate + indol | cytosol | 4.1.2.8, 4.2.1.20 | UKK76642.1 and UKK76641.1 | -
L-serine hydro-lyase (adding indole; L-tryptophan-forming) | L-Serine + indol => L-Tryptophan + H2O | cytosol | 4.2.1.122, 4.2.1.20 | UKK76642.1 and UKK76641.1 | -
Chorismate pyruvatemutase | Chorismate => Prephenate | cytosol | 5.4.99.5 | UKK75602.1 or UKK74569.1 or UKK75603.1 | -
Prephenate:NAD+ oxidoreductase(decarboxylating) | Prephenate + NAD => p-hydroxyphenylpyruvate + NADH + CO2 | cytosol | 1.3.1.12 | UKK75601.1 or UKK76004.1 | -
Prephenate:NADP+ oxidoreductase(decarboxylating) | NADP + Prephenate => NADPH + CO2 + p-hydroxyphenylpyruvate | cytosol | 1.3.1.13 | UKK75601.1 | -
prephenate hydro-lyase (decarboxylating; phenylpyruvate-forming) | H+ + Prephenate => Phenylpyruvate + H2O + CO2 | cytosol | 4.2.1.51, 4.2.1.91 | UKK75602.1 or UKK74569.1 or UKK75603.1 | -
chorismate pyruvate-lyase (amino-accepting; anthranilate-forming) | NH3 + Chorismate => H2O + Pyruvate + H+ + Anthranilate | cytosol | 4.1.3.27 | UKK76643.1 and UKK76644.1 | -
Shikimate:NADP+ 3-oxidoreductase | NADP + Shikimate <=> 3-Dehydroshikimate + NADPH + H+ | cytosol | 1.1.1.25, 1.1.1.282 | UKK76756.1 | -
L-arogenate hydro-lyase (decarboxylating; L-phenylalanine-forming) | Pretyrosine + H+ => H2O + CO2 + L-Phenylalanine | cytosol | 4.2.1.51, 4.2.1.91 | UKK74569.1 | -
Phosphoenolpyruvate:D-erythrose-4-phosphate C-(1-carboxyvinyl)transferase (phosphate hydrolysing, 2-carboxy-2-oxoethyl-forming) | H2O + Phosphoenolpyruvate + D-Erythrose4-phosphate => Phosphate + DAHP | cytosol | 2.5.1.54, 4.1.2.15 | UKK75602.1 | -
2-Dehydro-3-deoxy-D-arabino-heptonate 7-phosphate phosphate-lyase (cyclyzing) | DAHP => 5-Dehydroquinate + Phosphate | cytosol | 4.2.3.4 | UKK75734.1 | -
3-Dehydroquinate hydro-lyase | 5-Dehydroquinate => H2O + 3-Dehydroshikimate | cytosol | 4.2.1.10 | UKK76347.1 | -

Subsystem: Phenylalanine, tyrosine and tryptophan biosynthesis